Path2Models BMID000000140958: N-Glycan biosynthesis
Organism: Staphylothermus hellenicus (strain DSM 12710 / JCM 10830 / BK20S6-10-b1 / P8)
3 reactions and 4 genes.
The model assigns no subsystems; reactions are grouped by the KEGG pathway of their KEGG reaction, so a group may be only a fragment of its pathway. Arrows are two-way because the pipeline did not curate directions.

1. R05976_c (MNXR36248_i), EC 2.4.99.18
   Dolichyl diphosphate + MNXM9288 <-> Protein asparagine + MNXM9308  (intracellular)
   Genes: SHELL_RS02940

2. UDP-N-acetyl-D-glucosamine:dolichyl-phosphate N-acetyl-D-glucosamine phosphotransferase (MNXR35552_i), EC 2.7.8.15
   UDP-N-acetyl-alpha-D-glucosamine(2-) + Dolichyl phosphate <-> UMP(2-) + N-Acetyl-D-glucosaminyldiphosphodolichol  (intracellular)
   Genes: SHELL_RS03180

3. GDPmannose:dolichyl-phosphate O-beta-D-mannosyltransferase (MNXR59218_i), EC 2.4.1.83
   H(+) + GDP-alpha-D-mannose + Dolichyl phosphate <-> Dolichyl phosphate D-mannose + GDP(2-)  (intracellular)
   Genes: SHELL_RS03485 or SHELL_RS04270